sucrose degradation V (sucrose alpha-glucosidase) in an organism or community that the file does not name
Subsystem of HS (PaulineGHG/aucomana), a genome-scale metabolic model of an organism or community that the file does not name. It holds 3 reactions and 6 genes.

- β-D-fructofuranose + ATP => H+ + β-D-fructofuranose 1-phosphate + ADP in the cytosol. ATP:D-fructose 1-phosphotransferase, encoded by CP000802_1_4104.
- β-D-fructofuranose 1-phosphate <=> glycerone phosphate + D-glyceraldehyde in the cytosol. fructose-bisphosphate aldolase, encoded by (CP000802_1_2222) or (CP000802_1_2223) or (CP000802_1_3080) or (CP000802_1_1849).
- D-glyceraldehyde 3-phosphate <=> glycerone phosphate in the cytosol. triosephosphate isomerase, encoded by CP000802_1_4149.